One subsystem of 106588.0 (lanl/friendlyNets), a genome-scale metabolic model of Pseudoflavonifractor capillosus: 3 reactions and 2 genes.
The model file names no subsystems; reactions are grouped by the subsystem or pathway that their identifiers have in BiGG, VMH, KEGG or MetaCyc, so a group may be only a fragment of its pathway.

1. adenosine 3',5'-bisphosphate,sulfite:oxidized-thioredoxin oxidoreductase (3'-phosphoadenosine-5'-phosphosulfate -forming), EC 1.8.4.8
   3-phosphoadenylylsulfate + trdrd => Adenosine 3-5-bisphosphate + H+ + Sulfite + trdox  (cytosol)
   Genes: MBM6681914.1 or MBM6681340.1

2. hydrogen-sulfide:flavocytochrome c oxidoreductase, EC 1.8.2.3
   2 Cytochrome c3+ + H2S => H+ + S + 2 Cytochrome c2+  (cytosol)

3. rxn40040_c0
   5 H2O + 8 Cytochrome c3+ + H2S2O3 => 2 Sulfate + 11 H+ + 8 Cytochrome c2+  (cytosol)

Subsystem: Sulfur metabolism